L-phenylalanine degradation II (anaerobic) in an organism or community that the file does not name
Subsystem of L_acidophilus_NCFM (cumbof/muODE), a genome-scale metabolic model of an organism or community that the file does not name. It holds 12 reactions and 4 genes.

reaction | equation | compartment | EC | gene rule | PMID
Phenylacetaldehyde:NAD+ oxidoreductase | H2O + NAD + alpha-Tolualdehyde <-> H+ + NADH + PACT | cytosol | 1.2.1.39 | NC_006814_3_1547 | -
L-Aspartate:2-oxoglutarate aminotransferase | 2-Oxoglutarate + L-Aspartate <-> Oxaloacetate + L-Glutamate | cytosol | 2.6.1.1, 2.6.1.57, 2.6.1.27 | NC_006814_3_1609 or NC_006814_3_818 or NC_006814_3_893 | -
L-Tryptophan:2-oxoglutarate aminotransferase | 2-Oxoglutarate + L-Tryptophan <-> L-Glutamate + Indolepyruvate | cytosol | 2.6.1.1, 2.6.1.57, 2.6.1.27 | NC_006814_3_1609 or NC_006814_3_818 or NC_006814_3_893 | -
L-Phenylalanine:2-oxoglutarate aminotransferase | 2-Oxoglutarate + L-Phenylalanine <-> L-Glutamate + Phenylpyruvate | cytosol | 2.6.1.1, 2.6.1.57, 2.6.1.27 | NC_006814_3_1609 or NC_006814_3_818 or NC_006814_3_893 | -
L-Tyrosine:2-oxoglutarate aminotransferase | 2-Oxoglutarate + L-Tyrosine <-> L-Glutamate + p-hydroxyphenylpyruvate | cytosol | 2.6.1.1, 2.6.1.57, 2.6.1.27 | NC_006814_3_1609 or NC_006814_3_818 or NC_006814_3_893 | -
L-Cysteine:2-oxoglutarate aminotransferase | 2-Oxoglutarate + L-Cysteine <-> L-Glutamate + Mercaptopyruvate | cytosol | 2.6.1.1, 2.6.1.57, 2.6.1.27 | NC_006814_3_1609 or NC_006814_3_818 or NC_006814_3_893 | -
L-Cysteate:2-oxoglutarate aminotransferase | 2-Oxoglutarate + L-Cysteate <-> L-Glutamate + 3-Sulfopyruvate | cytosol | 2.6.1.1, 2.6.1.57, 2.6.1.27 | NC_006814_3_1609 or NC_006814_3_818 or NC_006814_3_893 | -
3-Sulfino-L-alanine:2-oxoglutarate aminotransferase | 2-Oxoglutarate + 3-Sulfinoalanine <-> L-Glutamate + 3-Sulfinopyruvate | cytosol | 2.6.1.1, 2.6.1.57, 2.6.1.27 | NC_006814_3_1609 or NC_006814_3_818 or NC_006814_3_893 | -
5-Hydroxy-L-tryptophan:2-oxoglutarate aminotransferase | 2-Oxoglutarate + 5-Hydroxy-L-tryptophan <-> L-Glutamate + 5-Hydroxyindolepyruvate | cytosol | 2.6.1.1, 2.6.1.57, 2.6.1.27 | NC_006814_3_1609 or NC_006814_3_818 or NC_006814_3_893 | -
2-keto-4-methylthiobutyrate transamination | L-Glutamate + 4-methylthio 2-oxobutyrate <-> L-Methionine + 2-Oxoglutarate | cytosol | 2.6.1.1, 2.6.1.57, 2.6.1.27 | NC_006814_3_1609 or NC_006814_3_818 or NC_006814_3_893 | -
L-erythro-4-Hydroxyglutamate:2-oxoglutarate aminotransferase | 2-Oxoglutarate + (2S,4R)-2-amino-4-hydroxypentanedioate <-> L-Glutamate + (2R)-2-hydroxy-4-oxopentanedioate | cytosol | 2.6.1.1, 2.6.1.57, 2.6.1.27 | NC_006814_3_1609 or NC_006814_3_818 or NC_006814_3_893 | -
L-arogenate:2-oxoglutarate aminotransferase | Oxaloacetate + Pretyrosine <-> L-Aspartate + Prephenate | cytosol | 2.6.1.1, 2.6.1.57, 2.6.1.27 | NC_006814_3_1609 or NC_006814_3_818 or NC_006814_3_893 | -

Genes: NC_006814_3_1609, NC_006814_3_818, NC_006814_3_893, NC_006814_3_1547